Glycolysis/gluconeogenesis in Streptococcus pneumoniae GA17971
Subsystem of AGORA2 Streptococcus pneumoniae GA17971, a genome-scale metabolic model of Streptococcus pneumoniae GA17971, version 2.01. It holds 30 reactions and 28 genes.

1. 6-phospho-beta-glucosidase (6PHBG), EC 3.2.1.86
   H2O + Salicin 6-phosphate => 2-(Hydroxymethyl)phenol + D-Glucose 6-phosphate  (cytosol)
   Genes: SPAR52_RS06705
   MetaNetX MNXR68225

2. alpha-D-Glucose 6-phosphate ketol-isomerase (G6PI), EC 5.3.1.9
   D-Glucose 6-phosphate <=> beta-D-glucose 6-phosphate  (cytosol)
   Genes: SPAR52_RS13930
   MetaNetX MNXR69084

3. beta-D-Glucose 6-phosphate ketol-isomerase (G6PI3), EC 5.3.1.9
   beta-D-glucose 6-phosphate <=> D-Fructose 6-phosphate  (cytosol)
   Genes: SPAR52_RS13930
   MetaNetX MNXR82946

4. Phosphofructokinase (PFK), EC 2.7.1.11
   ATP + D-Fructose 6-phosphate => ADP + D-Fructose 1,6-bisphosphate + H+  (cytosol)
   Genes: 760793.3.914_22.peg
   MetaNetX MNXR102507

5. Fructose-Bisphosphate Aldolase (FBA), EC 4.1.2.13
   D-Fructose 1,6-bisphosphate <=> Dihydroxyacetone phosphate + Glyceraldehyde 3-phosphate  (cytosol)
   Genes: 760793.3.626_5.peg
   Rhea 14732; KEGG R01068; MetaNetX MNXR99459

6. Triose-Phosphate Isomerase (TPI), EC 5.3.1.1
   Dihydroxyacetone phosphate <=> Glyceraldehyde 3-phosphate  (cytosol)
   Genes: 760793.3.1575_45.peg
   KEGG R01015; MetaNetX MNXR104918

7. glyceraldehyde-3-phosphate dehydrogenase (NADP+) irreversible (D_GLY3PRi)
   Glyceraldehyde 3-phosphate + H2O + NADP+ => 3-Phospho-D-glycerate + 2 H+ + NADPH  (cytosol)
   Genes: SPAR52_RS08860

8. Phosphoglycerate Kinase (PGK), EC 2.7.2.3
   3-Phospho-D-glycerate + ATP <=> 3-Phospho-D-glyceroyl phosphate + ADP  (cytosol)
   Genes: 760793.3.514_30.peg
   Rhea 14804; KEGG R01512; MetaNetX MNXR102538

9. Glyceraldehyde-3-Phosphate Dehydrogenase (GAPD), EC 1.2.1.12, 1.2.1.59
   Glyceraldehyde 3-phosphate + NAD+ + phosphate <=> 3-Phospho-D-glyceroyl phosphate + H+ + NADH  (cytosol)
   Genes: 760793.3.2042_11.peg
   Rhea 10303; KEGG R01061; MetaNetX MNXR100040

10. D-Glyceraldehyde-3-phosphate:NADP+ oxidoreductase(phosphorylating) (GAPD_NADP), EC 1.2.1.13, 1.2.1.59
   Glyceraldehyde 3-phosphate + NADP+ + phosphate <=> 3-Phospho-D-glyceroyl phosphate + H+ + NADPH  (cytosol)
   Genes: 760793.3.1074_12.peg
   MetaNetX MNXR50925

11. Phosphoglycerate Mutase (PGM), EC 5.4.2.1, 5.4.2.11, 5.4.2.12
   D-Glycerate 2-phosphate <=> 3-Phospho-D-glycerate  (cytosol)
   Genes: 760793.3.1649_33.peg
   Rhea 15904; KEGG R01518; MetaNetX MNXR102547

12. Glucose-6-Phosphate Isomerase (PGI), EC 5.3.1.9
   D-Glucose 6-phosphate <=> D-Fructose 6-phosphate  (cytosol)
   Genes: 760793.3.2106_27.peg
   MetaNetX MNXR102535

13. Phosphoglucomutase (PGMT), EC 5.4.2.2, 5.4.2.5, 5.4.2.8
   D-Glucose 1-phosphate <=> D-Glucose 6-phosphate  (cytosol)
   Genes: SPAR52_RS10760
   KEGG R08639; MetaNetX MNXR102548

14. Salicin 6 phosphate glucohydrolase (6PHBG2), EC 3.2.1.86
   H2O + Salicin 6-phosphate => 2-(Hydroxymethyl)phenol + beta-D-glucose 6-phosphate  (cytosol)
   Genes: SPAR52_RS06705
   MetaNetX MNXR54928

15. Arbutin 6-phosphate glucohydrolase (AB6PGH), EC 3.2.1.86
   Arbutin 6-phosphate + H2O => D-Glucose 6-phosphate + Hydroquinone  (cytosol)
   Genes: SPAR52_RS06705
   MetaNetX MNXR80352

16. Arbutin 6-phosphate glucohydrolase (AB6PGH2), EC 3.2.1.86
   Arbutin 6-phosphate + H2O => beta-D-glucose 6-phosphate + Hydroquinone  (cytosol)
   Genes: SPAR52_RS06705
   MetaNetX MNXR79708

17. Acetyl Coenzyme A Synthetase (ACS), EC 6.2.1.1
   Acetate + ATP + CoA => Acetyl-CoA + AMP + Diphosphate  (cytosol)
   Rhea 23179; KEGG R00235; MetaNetX MNXR95413

18. pyruvate dehydrogenase (dihydrolipoamide) reversible (PDHbr), EC 2.3.1.12
   S-Acetyldihydrolipoamide + CoA <=> Acetyl-CoA + dihydrolipoamide  (cytosol)
   Genes: SPAR52_RS08765
   MetaNetX MNXR55828

19. pyruvate dehydrogenase (dihydrolipoamide dehydrogenase) (PDHc), EC 1.8.1.4
   dihydrolipoamide + NAD+ => H+ + lipoamide + NADH  (cytosol)
   Genes: SPAR52_RS08770 or SPAR52_RS11200
   MetaNetX MNXR55548

20. alcohol dehydrogenase (ethanol) (ALCD2x), EC 1.1.1.1, 1.1.1.71
   Ethanol + NAD+ <=> Acetaldehyde + H+ + NADH  (cytosol)
   Genes: SPAR52_RS05475 or SPAR52_RS13670
   Rhea 25293; KEGG R00754; MetaNetX MNXR95725

21. 6-phospho-beta-glucosidase (BGLA1), EC 3.2.1.86
   6-Phospho-beta-D-glucosyl-(1,4)-D-glucose + H2O => D-Glucose 6-phosphate + D-glucose  (cytosol)
   Genes: SPAR52_RS06705
   MetaNetX MNXR93692

22. aldose 1-epimerase (glucose), reversible (GALM1r), EC 5.1.3.3
   beta D-glucose <=> D-glucose  (cytosol)
   Genes: SPAR52_RS04450
   MetaNetX MNXR93728

23. Hexokinase (D-Glucose:ATP) (HEX1), EC 2.7.1.1, 2.7.1.2
   ATP + D-glucose => ADP + D-Glucose 6-phosphate + H+  (cytosol)
   Genes: SPAR52_RS07105
   Rhea 17828; KEGG R00299; MetaNetX MNXR100612

24. Enolase (ENO), EC 4.2.1.11
   D-Glycerate 2-phosphate <=> H2O + Phosphoenolpyruvate  (cytosol)
   Genes: 760793.3.1065_3.peg
   Rhea 10167; KEGG R00658; MetaNetX MNXR97932

25. Pyruvate Kinase (PYK), EC 2.7.1.40
   ADP + H+ + Phosphoenolpyruvate => ATP + Pyruvate  (cytosol)
   Genes: 760793.3.915_36.peg
   Rhea 18160; KEGG R00200; MetaNetX MNXR103371

26. L-Lactate Dehydrogenase (LDH_L), EC 1.1.1.27
   L-lactate + NAD+ <=> H+ + NADH + Pyruvate  (cytosol)
   Genes: SPAR52_RS09675
   Rhea 23447; KEGG R00703; MetaNetX MNXR101040

27. fructose-1-phosphate kinase (FRUK), EC 2.7.1.56
   ATP + D-Fructose 1-phosphate => ADP + D-Fructose 1,6-bisphosphate + H+  (cytosol)
   Genes: SPAR52_RS08055 and (SPAR52_RS12535 or SPAR52_RS09550)
   MetaNetX MNXR2301

28. glucose-1-phosphate adenylyltransferase (GLGC), EC 2.7.7.27
   ATP + D-Glucose 1-phosphate + H+ => ADP alpha-D-glucoside(2-) + Diphosphate  (cytosol)
   Genes: SPAR52_RS08850 and SPAR52_RS08845
   MetaNetX MNXR33815

29. ATPD-glucose 6-phosphotransferase (HEXb), EC 2.7.1.1
   ATP + beta D-glucose => ADP + beta-D-glucose 6-phosphate + H+  (cytosol)
   Genes: SPAR52_RS07105
   MetaNetX MNXR5673

30. Phosphofructokinase (PFK_2), EC 2.7.1.11
   ATP + D-Tagatose 6-phosphate => ADP + H+ + D-Tagatose 1,6-biphosphate  (cytosol)
   Genes: (SPAR52_RS08055 and (SPAR52_RS09550 or SPAR52_RS12535)) or SPAR52_RS08165
   MetaNetX MNXR4173